# Cardiolipin Biosynthesis CL(16:0/22:5(4Z,7Z,10Z,13Z,16Z)/18:0/20:5(5Z,8Z,11Z,14Z,17Z)) (SMP0207869)

Organism: Homo sapiens
Category: Metabolite Pathway / Metabolic

## Reactions among these elements
1. Dihydroxyacetone phosphate + NADH => Glycerol 3-phosphate + NAD; enzyme: Glycerol-3-phosphate dehydrogenase [NAD(+)], cytoplasmic (GPD1)
2. LysoPA(16:0/0:0) + Osbondoyl-CoA => PA(16:0/22:5(4Z,7Z,10Z,13Z,16Z)) + Coenzyme A; enzyme: 1-Acyl-sn-glycerol-3-phosphate acyltransferase epsilon (AGPAT5)
3. Cytidine triphosphate + PA(16:0/22:5(4Z,7Z,10Z,13Z,16Z)) => Pyrophosphate + CDP-DG(16:0/22:5(4Z,7Z,10Z,13Z,16Z)); enzyme: Phosphatidate cytidylyltransferase 2 (CDS2)
4. CDP-DG(16:0/22:5(4Z,7Z,10Z,13Z,16Z)) + Glycerol 3-phosphate => PGP(16:0/22:5(4Z,7Z,10Z,13Z,16Z)) + Cytidine monophosphate; enzyme: CDP-diacylglycerol--glycerol-3-phosphate 3-phosphatidyltransferase, mitochondrial (PGS1)

## Proteins
Glycerol-3-phosphate dehydrogenase [NAD(+)], cytoplasmic (GPD1, P21695); 1-Acyl-sn-glycerol-3-phosphate acyltransferase epsilon (AGPAT5, Q9NUQ2); Phosphatidate cytidylyltransferase 2 (CDS2, O95674); CDP-diacylglycerol--glycerol-3-phosphate 3-phosphatidyltransferase, mitochondrial (PGS1, Q32NB8); Phosphatidylglycerophosphatase and protein-tyrosine phosphatase 1 (PTPMT1, Q8WUK0); Cardiolipin synthase (CRLS1, Q9UJA2); Glycerol-3-phosphate acyltransferase

## Genes in the diagram
GPAM

## Metabolites
CDP-DG(16:0/22:5(4Z,7Z,10Z,13Z,16Z)); CDP-DG(18:0/20:5(5Z,8Z,11Z,14Z,17Z)); Coenzyme A; Cytidine monophosphate; Cytidine triphosphate; Dihydroxyacetone phosphate; Glycerol 3-phosphate; Hydrogen Ion; LysoPA(16:0/0:0); NAD; NADH; Osbondoyl-CoA; PA(16:0/22:5(4Z,7Z,10Z,13Z,16Z)); PG(16:0/16:0); PGP(16:0/22:5(4Z,7Z,10Z,13Z,16Z)); Phosphate; Pyrophosphate; Water

## Summary
Cardiolipin (CL) is an important component of the inner mitochondrial membrane where it constitutes about 20% of the total lipid composition. It is essential for the optimal function of numerous enzymes that are involved in mitochondrial energy metabolism (Wikipedia). Cardiolipin biosynthesis occurs mainly in the mitochondria, but there also exists an alternative synthesis route for CDP-diacylglycerol that takes place in the endoplasmic reticulum. This second route may supplement this pathway. All membrane-localized enzymes are coloured dark green in the image. First, dihydroxyacetone phosphate (or glycerone phosphate) from glycolysis is used by the cytosolic enzyme glycerol-3-phosphate dehydrogenase [NAD(+)] to synthesize sn-glycerol 3-phosphate. Second, the mitochondrial outer membrane enzyme glycerol-3-phosphate acyltransferase esterifies an acyl-group to the sn-1 position of sn-glycerol 3-phosphate to form 1-acyl-sn-glycerol 3-phosphate (lysophosphatidic acid or LPA). Third, the enzyme 1-acyl-sn-glycerol-3-phosphate acyltransferase converts LPA into phosphatidic acid (PA or 1,2-diacyl-sn-glycerol 3-phosphate) by esterifying an acyl-group to the sn-2 position of the glycerol backbone. PA is then transferred to the inner mitochondrial membrane to continue cardiolipin synthesis. Fourth, magnesium-dependent phosphatidate cytidylyltransferase catalyzes the conversion of PA into CDP-diacylglycerol. Fifth, CDP-diacylglycerol--glycerol-3-phosphate 3-phosphatidyltransferase synthesizes phosphatidylglycerophosphate (PGP). Sixth, phosphatidylglycerophosphatase and protein-tyrosine phosphatase dephosphorylates PGP to form phosphatidylglycerol (PG). Last, cardiolipin synthase catalyzes the synthesis of cardiolipin by transferring a phosphatidyl group from a second CDP-diacylglycerol to PG. It requires a divalent metal cation cofactor.

## References
PMID 16678169, PMID 21173190, PMID 22409430, PMID 16460752, PMID 24549054, PMID 7772607, PMID 14702039, PMID 17974005